AGORA2 Acinetobacter baumannii AB TG27339: Peptide metabolism
Organism: Acinetobacter baumannii AB TG27339
18 reactions and 6 genes.

1. Hydrolysis of L-alanyl-L-aspartate (ALAASP1c), EC 3.4.11.23
   L-alanyl-L-aspartate + H2O <=> L-alanine + L-aspartate  (cytosol)
   Genes: (B784_RS0104710 or B784_RS0100215) or B784_RS0107700 or (B784_RS0100060 or B784_RS0104030) or B784_RS0115940

2. Hydrolysis of L-alanyl-L-glutamine (ALAGLN1c), EC 3.4.11.23
   L-alanyl-L-glutamine + H2O <=> L-alanine + L-glutamine  (cytosol)
   Genes: (B784_RS0104710 or B784_RS0100215) or B784_RS0107700 or (B784_RS0100060 or B784_RS0104030) or B784_RS0115940

3. Hydrolysis of L-alanyl-L-glutamate (ALAGLU1c), EC 3.4.11.23
   L-alanyl-L-glutamate + H2O <=> L-alanine + L-glutamate  (cytosol)
   Genes: (B784_RS0104710 or B784_RS0100215) or B784_RS0107700 or (B784_RS0104030 or B784_RS0100060) or B784_RS0115940

4. Hydrolysis of L-alanylglycine (ALAGLY1c), EC 3.4.11.23
   L-alanylglycine + H2O <=> L-alanine + Glycine  (cytosol)
   Genes: (B784_RS0104710 or B784_RS0100215) or B784_RS0107700 or (B784_RS0104030 or B784_RS0100060) or B784_RS0115940

5. Hydrolysis of L-alanyl-L-histidine (ALAHIS1c), EC 3.4.11.23
   L-alanyl-L-histidine + H2O <=> L-alanine + L-histidine  (cytosol)
   Genes: (B784_RS0100215 or B784_RS0104710) or B784_RS0107700 or (B784_RS0100060 or B784_RS0104030) or B784_RS0115940

6. Hydrolysis of L-alanyl-L-leucine (ALALEU1c), EC 3.4.11.23
   L-alanyl-L-leucine + H2O <=> L-alanine + L-leucine  (cytosol)
   Genes: (B784_RS0100215 or B784_RS0104710) or B784_RS0107700 or (B784_RS0104030 or B784_RS0100060) or B784_RS0115940

7. Hydrolysis of L-alanyl-L-threonine (ALATHR1c), EC 3.4.11.23
   L-alanyl-L-threonine + H2O <=> L-alanine + L-threonine  (cytosol)
   Genes: (B784_RS0100215 or B784_RS0104710) or B784_RS0107700 or (B784_RS0100060 or B784_RS0104030) or B784_RS0115940

8. Hydrolysis of L-methionyl-L-alanine (METALA1c), EC 3.4.11.23
   H2O + L-methionyl-L-alanine <=> L-alanine + L-methionine  (cytosol)
   Genes: (B784_RS0100215 or B784_RS0104710) or B784_RS0107700 or (B784_RS0100060 or B784_RS0104030) or B784_RS0115940

9. Hydrolysis of Glycyl-L-methionine (GLYMET1c), EC 3.4.11.23
   Glycyl-L-methionine + H2O <=> Glycine + L-methionine  (cytosol)
   Genes: (B784_RS0100215 or B784_RS0104710) or B784_RS0107700 or (B784_RS0100060 or B784_RS0104030) or B784_RS0115940

10. Hydrolysis of Glycyl-L-asparagine (GLYASN1c), EC 3.4.11.23
   Glycyl-L-asparagine + H2O <=> L-asparagine + Glycine  (cytosol)
   Genes: (B784_RS0100215 or B784_RS0104710) or B784_RS0107700 or (B784_RS0104030 or B784_RS0100060) or B784_RS0115940

11. Hydrolysis of Glycyl-L-aspartate (GLYASP1c), EC 3.4.11.23
   Glycyl-L-aspartate + H2O <=> L-aspartate + Glycine  (cytosol)
   Genes: (B784_RS0100215 or B784_RS0104710) or B784_RS0107700 or (B784_RS0100060 or B784_RS0104030) or B784_RS0115940

12. Hydrolysis of Glycyl-L-glutamine (GLYGLN1c), EC 3.4.11.23
   Glycyl-L-glutamine + H2O <=> L-glutamine + Glycine  (cytosol)
   Genes: (B784_RS0104710 or B784_RS0100215) or B784_RS0107700 or (B784_RS0100060 or B784_RS0104030) or B784_RS0115940

13. Hydrolysis of Glycyl-L-glutamate (GLYGLU1c), EC 3.4.11.23
   Glycyl-L-glutamate + H2O <=> L-glutamate + Glycine  (cytosol)
   Genes: (B784_RS0100215 or B784_RS0104710) or B784_RS0107700 or (B784_RS0104030 or B784_RS0100060) or B784_RS0115940

14. Hydrolysis of Glycylleucine (GLYLEUHYDROc), EC 3.4.11.2
   Glycylleucine + H2O <=> Glycine + L-leucine  (cytosol)
   Genes: (B784_RS0100215 or B784_RS0104710) or B784_RS0107700 or (B784_RS0104030 or B784_RS0100060) or B784_RS0115940

15. Hydrolysis of Glycylphenylalanine (GLYPHEHYc), EC 3.4.11.2
   Glycylphenylalanine + H2O <=> Glycine + L-phenylalanine  (cytosol)
   Genes: (B784_RS0100215 or B784_RS0104710) or B784_RS0107700 or (B784_RS0104030 or B784_RS0100060) or B784_RS0115940

16. Hydrolysis of Prolylglycine (GLYPROPRO1c), EC 3.4.13.18
   Glycylproline + H2O <=> Glycine + L-proline  (cytosol)
   Genes: (B784_RS0104710 or B784_RS0100215) or B784_RS0107700 or (B784_RS0100060 or B784_RS0104030) or B784_RS0115940

17. Hydrolysis of Glycyl-L-tyrosine (GLYTYR1c), EC 3.4.11.23
   Glycyl-L-tyrosine + H2O <=> Glycine + L-tyrosine  (cytosol)
   Genes: (B784_RS0104710 or B784_RS0100215) or B784_RS0107700 or (B784_RS0100060 or B784_RS0104030) or B784_RS0115940

18. Gly-Cys aminopeptidase (AMPTASEGC)
   Gly-Cys + H2O => L-cysteine + Glycine  (cytosol)
   Genes: (B784_RS0104710 or B784_RS0100215) or B784_RS0107700 or (B784_RS0100060 or B784_RS0104030) or B784_RS0115940

Genes: B784_RS0104710, B784_RS0100215, B784_RS0107700, B784_RS0100060, B784_RS0104030, B784_RS0115940